Model Exported from COBRA Toolbox (emilpaulitz/PCM): Cysteine and methionine metabolism
Organism: an organism or community that the file does not name
24 reactions and 28 genes.

reaction | equation | compartment | EC | gene rule | PMID
ATP:L-aspartate 4-phosphotransferase | Adenosine 5-triphosphate + Aspartate → Adenosine 5-diphosphate + Aspartyl-4-phosphate | chloroplast | 2.7.2.4 | EPI10_013968 or lcl_SMMG02000006.1_prot_KAA3468446.1_251 | -
L-Aspartate-4-semialdehyde:NADP+ oxidoreductase (phosphorylating) | NADP+ + Orthophosphate + Aspartate 4-semialdehyde ⇌ NADPH + H+, proton + Aspartyl-4-phosphate | chloroplast | 1.2.1.11 | EPI10_010003 | -
L-Cysteine:2-oxoglutarate aminotransferase | alpha-Ketoglutarate, 2-Oxoglutarate + H+, proton + Cysteine ⇌ Glutamate + Mercaptopyruvate | chloroplast | 2.6.1.1 | EPI10_009991 or lcl_SMMG02000004.1_prot_KAA3477713.1_906 | -
L-cysteate:2-oxoglutarate aminotransferase | alpha-Ketoglutarate, 2-Oxoglutarate + H+, proton + L-Cysteate ⇌ Glutamate + 3-Sulfopyruvate | chloroplast | 2.6.1.1 | EPI10_009991 or lcl_SMMG02000004.1_prot_KAA3477713.1_906 or lcl_SMMG02000010.1_prot_KAA3458001.1_1633 or lcl_SMMG02000010.1_prot_KAA3458002.1_1632 | -
3-sulfino-L-alanine:2-oxoglutarate aminotransferase | alpha-Ketoglutarate, 2-Oxoglutarate + H+, proton + 3-Sulfino-L-alanine ⇌ Glutamate + 3-Sulfinylpyruvate | chloroplast | 2.6.1.1 | EPI10_009991 or lcl_SMMG02000004.1_prot_KAA3477713.1_906 or lcl_SMMG02000010.1_prot_KAA3458001.1_1633 or lcl_SMMG02000010.1_prot_KAA3458002.1_1632 | -
L-cysteine:2-oxoglutarate aminotransferase | alpha-Ketoglutarate, 2-Oxoglutarate + H+, proton + Cysteine ⇌ Glutamate + Mercaptopyruvate | chloroplast | 2.6.1.1 | EPI10_009991 or lcl_SMMG02000004.1_prot_KAA3477713.1_906 or lcl_SMMG02000010.1_prot_KAA3458001.1_1633 or lcl_SMMG02000010.1_prot_KAA3458002.1_1632 | -
3-Phospho-D-glycerate:NAD+ 2-oxidoreductase | NAD+ + 3-Phosphoglycerate ⇌ NADH + H+, proton + 3-Phosphohydroxypyruvate | chloroplast | 1.1.1.95 | EPI10_007865 or EPI10_010467 or EPI10_029388 or lcl_SMMG02000008.1_prot_KAA3463525.1_1207 or lcl_SMMG02000009.1_prot_KAA3462952.1_3456 | -
L-Homoserine:NAD+ oxidoreductase | NAD+ + Homoserine ⇌ NADH + H+, proton + Aspartate 4-semialdehyde | chloroplast | 1.1.1.3 | lcl_SMMG02000006.1_prot_KAA3468446.1_251 | -
L-homoserine:NADP+ oxidoreductase | NADP+ + Homoserine ⇌ NADPH + H+, proton + Aspartate 4-semialdehyde | chloroplast | 1.1.1.3 | lcl_SMMG02000006.1_prot_KAA3468446.1_251 | -
O-phospho-L-serine:hydrogen-sulfide 2-amino-2-carboxyethyltransferase | H+, proton + Hydrosulfide + O-Phosphoserine → Orthophosphate + Cysteine | chloroplast | 2.5.1.47 | EPI10_017746 | -
CTH synthase | Cysteine + O-Phosphohomoserine → Orthophosphate + Cystathionine | chloroplast | 2.5.1.48 | lcl_SMMG02000008.1_prot_KAA3464383.1_322 | -
L-serine hydro-lyase (adding homocysteine; L-cystathionine-forming) | Serine + Homocysteine ⇌ H2O, water + Cystathionine | chloroplast | 4.2.1.22 | - | -
methylthioadenosine methylthioribohydrolase | H2O, water + 5'-Methylthioadenosine → Adenine + 5-Methylthio-D-ribose | chloroplast | 3.2.2.16, 3.2.2.9 | Potri.004G167200 or Potri.019G050200 | -
ATP:S5-methyl-5-thio-D-ribose 1-phosphotransferase | Adenosine 5-triphosphate + H+, proton + 5-Methylthio-D-ribose → Adenosine 5-diphosphate + S-Methyl-5-thio-D-ribose 1-phosphate | chloroplast | 2.7.1.100 | Potri.009G094800 or Potri.001G299700 | -
2-hydroxy-5-(methylthio)-3-oxopent-1-enyl phosphate phosphohydrolase | H2O, water + 2-Hydroxy-3-keto-5-methylthiopentenyl-1-phosphate → Orthophosphate + 2 H+, proton + 1,2-Dihydroxy-5-(methylthio)pent-1-en-3-one | chloroplast | 3.1.3.77, 3.1.3.87 | Potri.011G118132 or Potri.011G118066 or Potri.001G399000 | -
succinyl-CoA:L-homoserine O-succinyltransferase | Homoserine + Succinyl-CoA ⇌ CoA + 4 H+, proton + O-Succinyl-L-homoserine | chloroplast | 2.3.1.46 | unknown gene | -
S-adenosyl-L-homocysteine hydrolase | H2O, water + Adenosylhomocysteine → Homocysteine + Adenosine | chloroplast | 3.13.2.1 | Potri.001G320500 or Potri.017G059400 | -
5-Methyltetrahydropteroyltri-L-glutamate:L-homocysteine S-methyltransferase | Homocysteine + 5-Methyltetrahydropteroyltri-L-glutamate → L-Methionine + Tetrahydropteroyltri-L-glutamate | chloroplast | 2.1.1.14 | lcl_SMMG02000005.1_prot_KAA3473279.1_2954 or lcl_SMMG02000006.1_prot_KAA3468593.1_418 | -
cysteine racemase | Cysteine → D-Cysteine | chloroplast | 5.1.1.10 | unknown gene | -
acetyl-CoA:L-serine O-acetyltransferase | [FA0705] CoA 2:0 [Acetyl coenzyme A] + Serine → CoA + O-Acetyl-L-serine | chloroplast | 2.3.1.30 | - | -
O3-acetyl-L-serine:hydrogen-sulfide 2-amino-2-carboxyethyltransferase; | Hydrosulfide + O-Acetyl-L-serine → Acetate + Cysteine | chloroplast | 2.5.1.47 | EPI10_017746 | -
H-Ser kinase | Adenosine 5-triphosphate + Homoserine → Adenosine 5-diphosphate + H+, proton + O-Phosphohomoserine | chloroplast | 2.7.1.39 | EPI10_004814 | -
S-methyl-5-thio-D-ribulose-1-phosphate hydro-lyase | S-Methyl-5-thio-D-ribulose 1-phosphate → H2O, water + 2,3-Diketo-5-methylthiopentyl-1-phosphate | chloroplast | 4.2.1.109 | KAF6260595.1 or KAF8058093.1 | -
2,3-diketo-5-methylthiopentyl-1-phosphate keto---enol-isomerase | 2,3-Diketo-5-methylthiopentyl-1-phosphate → 2-Hydroxy-3-keto-5-methylthiopentenyl-1-phosphate | chloroplast | 3.1.3.77, 5.3.2.5 | Potri.011G118132 or Potri.011G118066 or Potri.001G399000 | -

Genes: EPI10_013968, lcl_SMMG02000006.1_prot_KAA3468446.1_251, EPI10_009991, lcl_SMMG02000004.1_prot_KAA3477713.1_906, EPI10_017746, EPI10_007865, EPI10_010467, EPI10_029388, lcl_SMMG02000008.1_prot_KAA3463525.1_1207, lcl_SMMG02000009.1_prot_KAA3462952.1_3456, EPI10_010003, lcl_SMMG02000005.1_prot_KAA3473279.1_2954, lcl_SMMG02000006.1_prot_KAA3468593.1_418, lcl_SMMG02000008.1_prot_KAA3464383.1_322, EPI10_004814, lcl_SMMG02000010.1_prot_KAA3458001.1_1633, lcl_SMMG02000010.1_prot_KAA3458002.1_1632, KAF6260595.1, KAF8058093.1, Potri.004G167200, Potri.019G050200, Potri.011G118132, Potri.011G118066, Potri.001G399000, Potri.009G094800, Potri.001G299700, Potri.001G320500, Potri.017G059400